One subsystem of AGORA 1.03 Methyloversatilis universalis Fam50001, a genome-scale metabolic model of Methyloversatilis universalis Fam50001: 14 reactions and 21 genes.

reaction | equation | compartment | EC | gene rule | PMID
2-Hydroxybutyrate:NAD+ Oxidoreductase | 2-Hydroxybutyrate + NAD+ ⇌ 2-Oxobutanoate + H+ + NADH | cytosol | 1.1.1.27 | g.216519.CDS.1678 | -
Acetoacetyl Coenzyme A:Acetate Coa-Transferase | acetoacetate + ATP + CoA → Acetoacetyl-CoA + AMP + Diphosphate | cytosol | 6.2.1.16 | g.216519.CDS.1040 or (unknown gene and (g.216519.CDS.3742 or g.216519.CDS.258 or g.216519.CDS.2025 or g.216519.CDS.2687 or g.216519.CDS.2791 or g.216519.CDS.486 or g.216519.CDS.2564)) | -
Methylmalonyl-CoA mutase | Succinyl-CoA ⇌ (R)-methylmalonyl-CoA(5-) | cytosol | - | g.216519.CDS.2349 | -
methylmalonyl-CoA epimerase | (R)-methylmalonyl-CoA(5-) ⇌ (S)-methylmalonyl-CoA(5-) | cytosol | 5.1.99.1 | g.216519.CDS.2152 | -
(S)-Methylmalonyl-CoA hydrolase | H2O + (S)-methylmalonyl-CoA(5-) → Methylmalonate + CoA + H+ | cytosol | - | g.216519.CDS.3260 | -
S 2 Methyl 3 oxopropanoyl CoA pyruvate carboxyltransferase | (S)-methylmalonyl-CoA(5-) + pyruvate ⇌ Oxaloacetate + Propanoyl-CoA | cytosol | - | g.216519.CDS.3299 | -
Malonyl CoA pyruvate carboxytransferase | Malonyl-CoA + pyruvate ⇌ Acetyl-CoA + Oxaloacetate | cytosol | - | g.216519.CDS.3299 | -
2-Methylcitrate Synthase | H2O + Oxaloacetate + Propanoyl-CoA → 2-methylcitrate(3-) + CoA + H+ | cytosol | 2.3.3.5 | g.216519.CDS.32 | -
Propionyl-CoA carboxylase | ATP + Bicarbonate + Propanoyl-CoA → ADP + H+ + (S)-methylmalonyl-CoA(5-) + phosphate | cytosol | 6.4.1.3 | g.216519.CDS.2731 or g.216519.CDS.2356 | -
Phosphate acetyltransferase | phosphate + Propanoyl-CoA → CoA + Propanoyl phosphate | cytosol | 2.3.1.222, 2.3.1.8 | g.216519.CDS.2924 | -
Propionate kinase | ADP + Propanoyl phosphate ⇌ ATP + propionate | cytosol | 2.7.2.15 | g.216519.CDS.2054 | -
Acetate Coenzyme A Ligase (ADP-Forming) | ATP + CoA + propionate → ADP + phosphate + Propanoyl-CoA | cytosol | 6.2.1.13 | g.216519.CDS.1765 and g.216519.CDS.1739 | -
Acetyl Coenzyme A Synthase (Propionate) | ATP + CoA + propionate → AMP + Propanoyl-CoA + Diphosphate | cytosol | 6.2.1.17 | g.216519.CDS.1765 | -
3-Oxopropanoate:NADP+ oxidoreductase (decarboxylating, CoA-acetylating) | CoA + 3-oxopropanoate + NADP+ ⇌ H+ + Malonyl-CoA + NADPH | cytosol | - | g.216519.CDS.421 | -

Genes: g.216519.CDS.1678, g.216519.CDS.1040, g.216519.CDS.3742, g.216519.CDS.258, g.216519.CDS.2025, g.216519.CDS.2687, g.216519.CDS.2791, g.216519.CDS.486, g.216519.CDS.2564, g.216519.CDS.1765, g.216519.CDS.1739, g.216519.CDS.3299, g.216519.CDS.32, g.216519.CDS.3260, g.216519.CDS.2152, g.216519.CDS.2349, g.216519.CDS.421, g.216519.CDS.2054, g.216519.CDS.2731, g.216519.CDS.2356, g.216519.CDS.2924

Subsystem: Propanoate metabolism